Organism: Homo sapiens
Category: Metabolic

## Summary
A triglyceride (TG, triacylglycerol, TAG, or triacylglyceride) is an ester derived from glycerol and three fatty acids. Triglycerides are the main constituents of body fat in humans and other animals, as well as vegetable fat. They are also present in the blood to enable the bidirectional transference of adipose fat and blood glucose from the liver, and are a major component of human skin oils. (Wikipedia) De novo biosynthesis of triglycerides is also known as the phosphatidic acid pathway, and it is mainly associated with the liver and adipose tissue. All membrane-localized enzymes are coloured dark green in the image. First, dihydroxyacetone phosphate (or glycerone phosphate) from glycolysis is used by the cytosolic enzyme glycerol-3-phosphate dehydrogenase [NAD(+)] to synthesize sn-glycerol 3-phosphate. Second, the mitochondrial outer membrane enzyme glycerol-3-phosphate acyltransferase esterifies an acyl-group to the sn-1 position of sn-glycerol 3-phosphate to form 1-acyl-sn-glycerol 3-phosphate (lysophosphatidic acid or LPA). The next three steps are localized to the endoplasmic reticulum membrane. The enzyme 1-acyl-sn-glycerol-3-phosphate acyltransferase converts LPA into phosphatidic acid (1,2-diacyl-sn-glycerol 3-phosphate) by esterifying an acyl-group to the sn-2 position of the glycerol backbone. Next, magnesium-dependent phosphatidate phosphatase catalyzes the conversion of phosphatidic acid into diacylglycerol. Last, the enzyme diacylglycerol O-acyltransferase synthesizes triacylglycerol from diacylglycerol and a fatty acyl-CoA.

## Proteins
Glycerol-3-phosphate acyltransferase 1, mitochondrial (GPAM, Q9HCL2); Glycerol-3-phosphate dehydrogenase [NAD(+)], cytoplasmic (GPD1, P21695); 1-acyl-sn-glycerol-3-phosphate acyltransferase alpha (AGPAT1, Q99943); Diacylglycerol O-acyltransferase 1 (DGAT1, O75907); Phosphatidate phosphatase LPIN1 (LPIN1, Q14693)

## Metabolites
Coenzyme A; DG(i-21:0/i-12:0/0:0); Dihydroxyacetone phosphate; Glycerol 3-phosphate; Hydrogen Ion; Isododecanoyl-CoA; Isoheneicosanoyl-CoA; Isotetracosanoyl-CoA; LPA(i-21:0/0:0); NAD; NADH; PA(i-21:0/i-12:0); Phosphate; TG(i-21:0/i-12:0/i-24:0); Water

## Reactions
1. NADH + Dihydroxyacetone phosphate + Hydrogen Ion => NAD + Glycerol 3-phosphate; catalysed by Glycerol-3-phosphate dehydrogenase [NAD(+)], cytoplasmic (GPD1)
2. Isoheneicosanoyl-CoA + Glycerol 3-phosphate => Coenzyme A + LPA(i-21:0/0:0); catalysed by Glycerol-3-phosphate acyltransferase 1, mitochondrial (GPAM)
3. Isododecanoyl-CoA + LPA(i-21:0/0:0) => Coenzyme A + PA(i-21:0/i-12:0); catalysed by 1-acyl-sn-glycerol-3-phosphate acyltransferase alpha (AGPAT1)
4. Water + PA(i-21:0/i-12:0) => DG(i-21:0/i-12:0/0:0) + Phosphate; catalysed by Phosphatidate phosphatase LPIN1 (LPIN1)
5. Isotetracosanoyl-CoA + DG(i-21:0/i-12:0/0:0) => Coenzyme A + TG(i-21:0/i-12:0/i-24:0); catalysed by Diacylglycerol O-acyltransferase 1 (DGAT1)

## Linked pathways
Glycolysis via Dihydroxyacetone phosphate

## References
PMID 18238778, PMID 21873652, PMID 16214399, PMID 8944226, PMID 24549054, PMID 7772607, PMID 14702039, PMID 17974005

Pathway: De Novo Triacylglycerol Biosynthesis TG(i-21:0/i-12:0/i-24:0) (SMP0041258, PW042162)